Aminosugar metabolism in Acinetobacter lwoffii TG19636
Subsystem of AGORA2 Acinetobacter lwoffii TG19636, a genome-scale metabolic model of Acinetobacter lwoffii TG19636, version 2.01. It holds 12 reactions and 15 genes.

1. N-acetylneuraminate synthase (ACNAMS), EC 2.5.1.56, 4.1.3.19
   N-acetyl-D-mannosamine + H2O + Phosphoenolpyruvate => N-acetylneuraminate + phosphate  (cytosol)
   Genes: WP_004729886.1

2. N-Acyl-D-glucosamine 6-phosphate 2-epimerase (AGPE)
   N-Acyl-D-mannosamine 6-phosphate <=> N-Acyl-D-glucosamine 6-phosphate  (cytosol)
   Genes: B799_RS0118070

3. Hexosaminidase (AHEXASE3), EC 3.2.1.52
   N,N-diacetylchitobiose + H2O <=> 2 N-acetyl-D-glucosamine  (cytosol)
   Genes: WP_005103191.1

4. N-Acetyl-D-mannosamine 6-phosphate hydrolase (AMAPH)
   N-acetyl-D-mannosamine + phosphate <=> N-acetyl-D-mannosamine 6-phosphate(2-) + H2O  (cytosol)
   Genes: WP_005267166.1

5. N-Acetylneuraminate 9-Phosphate Pyruvate-Lyase (Pyruvate-Phosphorylating) (ACNAM9PL), EC 2.5.1.57
   N-acetyl-D-mannosamine 6-phosphate(2-) + H2O + Phosphoenolpyruvate => N-Acetylneuraminate 9-phosphate + phosphate  (cytosol)
   Genes: WP_004729886.1

6. N-acetylmannosamine 6-phosphate epimerase (AMANAPEr), EC 5.1.3.9
   N-acetyl-D-mannosamine 6-phosphate(2-) <=> N-acetyl-D-glucosamine 6-phosphate(2-)  (cytosol)
   Genes: B799_RS0118070

7. UDPglucosamine 4-epimerase (G4E)
   UDP-glucosamine <=> UDP-galactosamine  (cytosol)
   Genes: B799_RS0114620 or B799_RS0103335 or B799_RS0113845 or B799_RS0103370 or WP_005266466.1

8. Glutamine-Fructose-6-Phosphate Transaminase (GF6PTA), EC 2.6.1.16
   D-Fructose 6-phosphate + L-glutamine => D-Glucosamine 6-phosphate + L-glutamate  (cytosol)
   Genes: 1221307.3.614.peg

9. UDP-N-Acetylglucosamine Diphosphorylase (UAGDP), EC 2.7.7.23
   N-Acetyl-D-glucosamine 1-phosphate + H+ + UTP => Diphosphate + UDP-N-acetyl-alpha-D-glucosamine(2-)  (cytosol)
   Genes: 1221307.3.615_5_4.peg

10. UDP-N-Acetylglucosamine 4-Epimerase (UAG4E), EC 5.1.3.7
   UDP-N-acetyl-alpha-D-glucosamine(2-) <=> UDP-N-acetyl-D-galactosamine(2-)  (cytosol)
   Genes: WP_005266466.1 or B799_RS0114620 or B799_RS0103335 or B799_RS0103370 or B799_RS0113845

11. UDP-N-acetylglucosamine acyltransferase (UAGAAT), EC 2.3.1.129
   (R)-3-Hydroxytetradecanoyl-[acyl-carrier protein] + UDP-N-acetyl-alpha-D-glucosamine(2-) <=> acyl carrier protein + UDP-3-O-(3-hydroxytetradecanoyl)-N-acetylglucosamine  (cytosol)
   Genes: B799_RS0115650 or WP_005266605.1

12. UDP-N-acetylglucosamine 1-carboxyvinyltransferase (EC 2.5.1.7) (UAGCVT_r)
   Phosphoenolpyruvate + UDP-N-acetyl-alpha-D-glucosamine(2-) <=> phosphate + UDP-N-acetyl-3-O-(1-carboxyvinyl)-D-glucosamine  (cytosol)
   Genes: B799_RS0117580 or WP_005262612.1

Genes: WP_004729886.1, B799_RS0118070, WP_005103191.1, WP_005267166.1, B799_RS0114620, B799_RS0103335, B799_RS0113845, B799_RS0103370, WP_005266466.1, 1221307.3.614.peg, B799_RS0115650, WP_005266605.1, B799_RS0117580, WP_005262612.1, 1221307.3.615_5_4.peg